# Cardiolipin Biosynthesis CL(18:4(6Z,9Z,12Z,15Z)/16:0/16:1(9Z)/14:0) (SMP0219075)

Organism: Homo sapiens
Category: Metabolite Pathway / Metabolic

## Reactions among these elements
1. Dihydroxyacetone phosphate + NADH => Glycerol 3-phosphate + NAD; enzyme: Glycerol-3-phosphate dehydrogenase [NAD(+)], cytoplasmic (GPD1)
2. Stearidonoyl-CoA + Glycerol 3-phosphate => Coenzyme A + LysoPA(18:4(6Z,9Z,12Z,15Z)/0:0); enzyme: Glycerol-3-phosphate acyltransferase (GPAM)

## Proteins
Glycerol-3-phosphate dehydrogenase [NAD(+)], cytoplasmic (GPD1, P21695); 1-Acyl-sn-glycerol-3-phosphate acyltransferase epsilon (AGPAT5, Q9NUQ2); Phosphatidate cytidylyltransferase 2 (CDS2, O95674); CDP-diacylglycerol--glycerol-3-phosphate 3-phosphatidyltransferase, mitochondrial (PGS1, Q32NB8); Phosphatidylglycerophosphatase and protein-tyrosine phosphatase 1 (PTPMT1, Q8WUK0); Cardiolipin synthase (CRLS1, Q9UJA2); Glycerol-3-phosphate acyltransferase

## Genes in the diagram
GPAM

## Metabolites
CDP-DG(16:1(9Z)/14:0); Coenzyme A; Cytidine monophosphate; Cytidine triphosphate; Dihydroxyacetone phosphate; Glycerol 3-phosphate; Hydrogen Ion; LysoPA(18:4(6Z,9Z,12Z,15Z)/0:0); NAD; NADH; PA(18:4(6Z,9Z,12Z,15Z)/16:0); PG(16:0/16:0); Phosphate; Pyrophosphate; Stearidonoyl-CoA; Water

## Description
Cardiolipin (CL) is an important component of the inner mitochondrial membrane where it constitutes about 20% of the total lipid composition. It is essential for the optimal function of numerous enzymes that are involved in mitochondrial energy metabolism (Wikipedia). Cardiolipin biosynthesis occurs mainly in the mitochondria, but there also exists an alternative synthesis route for CDP-diacylglycerol that takes place in the endoplasmic reticulum. This second route may supplement this pathway. All membrane-localized enzymes are coloured dark green in the image. First, dihydroxyacetone phosphate (or glycerone phosphate) from glycolysis is used by the cytosolic enzyme glycerol-3-phosphate dehydrogenase [NAD(+)] to synthesize sn-glycerol 3-phosphate. Second, the mitochondrial outer membrane enzyme glycerol-3-phosphate acyltransferase esterifies an acyl-group to the sn-1 position of sn-glycerol 3-phosphate to form 1-acyl-sn-glycerol 3-phosphate (lysophosphatidic acid or LPA). Third, the enzyme 1-acyl-sn-glycerol-3-phosphate acyltransferase converts LPA into phosphatidic acid (PA or 1,2-diacyl-sn-glycerol 3-phosphate) by esterifying an acyl-group to the sn-2 position of the glycerol backbone. PA is then transferred to the inner mitochondrial membrane to continue cardiolipin synthesis. Fourth, magnesium-dependent phosphatidate cytidylyltransferase catalyzes the conversion of PA into CDP-diacylglycerol. Fifth, CDP-diacylglycerol--glycerol-3-phosphate 3-phosphatidyltransferase synthesizes phosphatidylglycerophosphate (PGP). Sixth, phosphatidylglycerophosphatase and protein-tyrosine phosphatase dephosphorylates PGP to form phosphatidylglycerol (PG). Last, cardiolipin synthase catalyzes the synthesis of cardiolipin by transferring a phosphatidyl group from a second CDP-diacylglycerol to PG. It requires a divalent metal cation cofactor.

## References
PMID 16678169, PMID 21173190, PMID 22409430, PMID 18238778, PMID 24549054, PMID 7772607, PMID 14702039, PMID 17974005